One carbon pool by folate in Methanosalsum zhilinae (strain DSM 4017 / NBRC 107636 / OCM 62 / WeN5)
Subsystem of Path2Models BMID000000140750, a genome-scale metabolic model of Methanosalsum zhilinae (strain DSM 4017 / NBRC 107636 / OCM 62 / WeN5). It holds 16 reactions and 15 genes.
The model assigns no subsystems; reactions are grouped by the KEGG pathway of their KEGG reaction, so a group may be only a fragment of its pathway. Arrows are two-way because the pipeline did not curate directions.

1. 5,10-Methylenetetrahydrofolate:dUMP C-methyltransferase, EC 2.1.1.45
   (6R)-5,10-methylenetetrahydrofolate + dUMP <-> dTMP + dihydrofolate(2-)  (intracellular)
   Genes: MZHIL_RS04375 or MetaCyc_GHPZ_894_MONOMER

2. 5,10-Methylenetetrahydrofolate:glycine hydroxymethyltransferase, EC 2.1.2.1
   (6R)-5,10-methylenetetrahydrofolate + H2O + glycine <-> L-serine + (6S)-5,6,7,8-tetrahydrofolate  (intracellular)
   Genes: glyA or MetaCyc_GHPZ_66_MONOMER

3. 10-Formyltetrahydrofolate:5'-phosphoribosylglycinamide formyltransferase, EC 2.1.2.2
   H(+) + N(2)-formyl-N(1)-(5-phospho-D-ribosyl)glycinamide(2-) + (6S)-5,6,7,8-tetrahydrofolate <-> 10-formyltetrahydrofolate(2-) + N(1)-(5-phospho-D-ribosyl)glycinamide(1-)  (intracellular)
   Genes: purN or purH or MetaCyc_GHPZ_65_MONOMER

4. 10-Formyltetrahydrofolate:5'-phosphoribosyl-5-amino-4-imidazolecarboxamide formyltransferase, EC 2.1.2.3
   10-formyltetrahydrofolate(2-) + 5-amino-1-(5-phospho-D-ribosyl)imidazole-4-carboxamide(2-) <-> 5-formamido-1-(5-phospho-D-ribosyl)imidazole-4-carboxamide(2-) + (6S)-5,6,7,8-tetrahydrofolate  (intracellular)
   Genes: purH or MZHIL_RS00425 or MZHIL_RS02440 or purN or MetaCyc_GHPZ_1937_MONOMER

5. R04326, EC 2.1.2.2
   H2O + N(1)-(5-phospho-D-ribosyl)glycinamide(1-) + (6R)-5,10-methenyltetrahydrofolate <-> 2 H(+) + N(2)-formyl-N(1)-(5-phospho-D-ribosyl)glycinamide(2-) + (6S)-5,6,7,8-tetrahydrofolate  (intracellular)
   Genes: purN

6. 5-Methyltetrahydrofolate:L-homocysteine S-methyltransferase, EC 2.1.1.13, 2.1.1.14
   L-methionine zwitterion + (6S)-5,6,7,8-tetrahydrofolate <-> homocysteine zwitterion + 5-methyltetrahydrofolate(2-)  (intracellular)
   Genes: MZHIL_RS00060 or MetaCyc_GHPZ_12_MONOMER

7. 5-methyltetrahydrofolate:NAD+ oxidoreductase, EC 1.5.1.20
   H(+) + NADH(2-) + (6R)-5,10-methylenetetrahydrofolate <-> 5-methyltetrahydrofolate(2-) + NAD(+)  (intracellular)
   Genes: MetaCyc_GHPZ_70_MONOMER

8. Trimethylsulfonium:tetrahydrofolate N-methyltransferase, EC 2.1.1.19
   H(+) + 5-methyltetrahydrofolate(2-) + dimethyl sulfide <-> trimethylsulfonium + (6S)-5,6,7,8-tetrahydrofolate  (intracellular)

9. 5,10-Methylenetetrahydrofolate:D-alanine 2-hydroxymethyltransferase, EC 2.1.2.7
   D-alanine zwitterion + (6R)-5,10-methylenetetrahydrofolate + H2O <-> 2-methylserine zwitterion + (6S)-5,6,7,8-tetrahydrofolate  (intracellular)
   Genes: glyA

10. S-aminomethyldihydrolipoylprotein:(6S)-tetrahydrofolate aminomethyltransferase (ammonia-forming), EC 2.1.2.10
   NH4(+) + dihydrolipoylprotein + (6R)-5,10-methylenetetrahydrofolate <-> (6S)-5,6,7,8-tetrahydrofolate + S(8)-aminomethyldihydrolipoylprotein  (intracellular)
   Genes: glyA

11. Formate:tetrahydrofolate ligase (ADP-forming), EC 3.5.4.9, 6.3.4.3
   ATP + formate + (6S)-5,6,7,8-tetrahydrofolate <-> 10-formyltetrahydrofolate(2-) + ADP + phosphate  (intracellular)
   Genes: purN or purH or MetaCyc_GHPZ_67_MONOMER

12. 5,10-Methenyltetrahydrofolate 5-hydrolase (decyclizing), EC 3.5.4.9, 6.3.4.3
   H2O + (6R)-5,10-methenyltetrahydrofolate <-> H(+) + 10-formyltetrahydrofolate(2-)  (intracellular)
   Genes: MZHIL_RS00330 or MetaCyc_GHPZ_67_MONOMER

13. 10-Formyltetrahydrofolate amidohydrolase, EC 3.5.1.10
   H2O + 10-formyltetrahydrofolate(2-) <-> H(+) + formate + (6S)-5,6,7,8-tetrahydrofolate  (intracellular)
   Genes: MetaCyc_GHPZ_65_MONOMER

14. 5-methyltetrahydrofolate:ferredoxin oxidoreductase, EC 1.5.7.1
   2 H(+) + 2 reduced ferredoxin + (6R)-5,10-methylenetetrahydrofolate <-> 2 oxidized ferredoxin + 5-methyltetrahydrofolate(2-)  (intracellular)
   Genes: MetaCyc_GHPZ_70_MONOMER

15. 5,10-methylenetetrahydrofolate:NAD+ oxidoreductase, EC 1.5.1.15, 1.5.1.5
   (6R)-5,10-methylenetetrahydrofolate + NAD(+) <-> NADH(2-) + (6R)-5,10-methenyltetrahydrofolate  (intracellular)
   Genes: MZHIL_RS00330 or MetaCyc_GHPZ_67_MONOMER

16. 5,10-methylenetetrahydrofolate:NADP+ oxidoreductase, EC 1.5.1.5
   (6R)-5,10-methylenetetrahydrofolate + NADP(+) <-> (6R)-5,10-methenyltetrahydrofolate + NADPH  (intracellular)
   Genes: MZHIL_RS00330 or MetaCyc_GHPZ_67_MONOMER

Genes: purN, purH, MetaCyc_GHPZ_65_MONOMER, MZHIL_RS00425, MZHIL_RS02440, MetaCyc_GHPZ_1937_MONOMER, MZHIL_RS04375, MetaCyc_GHPZ_894_MONOMER, glyA, MetaCyc_GHPZ_66_MONOMER, MZHIL_RS00330, MetaCyc_GHPZ_67_MONOMER, MZHIL_RS00060, MetaCyc_GHPZ_12_MONOMER, MetaCyc_GHPZ_70_MONOMER